ZS_bin_21_pep (JianfengLiu1/Biohydrogen_GEMs_iMeta): Tyrosine, Tryptophan, and Phenylalanine Metabolism
Organism: an organism or community that the file does not name
20 reactions and 9 genes.
The model file names no subsystems; reactions are grouped by the subsystem or pathway that their identifiers have in BiGG, VMH, KEGG or MetaCyc, so a group may be only a fragment of its pathway.

1. Anthranilate phosphoribosyltransferase, EC 2.4.2.18
   Anthranilate + 5-Phospho-alpha-D-ribose 1-diphosphate → Diphosphate + N-(5-Phospho-D-ribosyl)anthranilate  (cytosol)
   Genes: ZS_bin_21_GM000779

2. Phosphoribosylanthranilate isomerase (irreversible), EC 5.3.1.24
   N-(5-Phospho-D-ribosyl)anthranilate → 1-(2-Carboxyphenylamino)-1-deoxy-D-ribulose 5-phosphate  (cytosol)

3. Indole-3-glycerol-phosphate synthase, EC 4.1.1.48
   1-(2-Carboxyphenylamino)-1-deoxy-D-ribulose 5-phosphate + H+ → C'-(3-Indolyl)-glycerol 3-phosphate + CO2 + H2O  (cytosol)

4. Tryptophan synthase (indoleglycerol phosphate), EC 4.2.1.20
   C'-(3-Indolyl)-glycerol 3-phosphate + L-Serine → Glyceraldehyde 3-phosphate + H2O + L-Tryptophan  (cytosol)
   Genes: ZS_bin_21_GM000503 or ZS_bin_21_GM000780 or ZS_bin_21_GM000781 or (ZS_bin_21_GM000780 and ZS_bin_21_GM000781)

5. Tryptophan synthase (indoleglycerol phosphate), EC 4.1.2.8, 4.2.1.20
   C'-(3-Indolyl)-glycerol 3-phosphate → Glyceraldehyde 3-phosphate + Indole  (cytosol)
   Genes: ZS_bin_21_GM000780

6. Tryptophan synthase (indole), EC 4.2.1.122, 4.2.1.20
   Indole + L-Serine → H2O + L-Tryptophan  (cytosol)
   Genes: ZS_bin_21_GM000503 or ZS_bin_21_GM000781

7. Quinate dehydrogenase, EC 1.1.1.24, 1.1.1.282
   NAD+ + Quinate → 3-Dehydroquinate + H+ + NADH  (cytosol)

8. 3-dehydroquinate dehydratase, irreversible, EC 4.2.1.10
   3-Dehydroquinate → 3-Dehydroshikimate + H2O  (cytosol)
   Genes: ZS_bin_21_GM000418

9. Shikimate dehydrogenase, EC 1.1.1.25, 1.1.1.282
   3-Dehydroshikimate + H+ + NADPH ⇌ NADP+ + Shikimate  (cytosol)
   Genes: ZS_bin_21_GM000200

10. Shikimate kinase, EC 2.7.1.71
   ATP + Shikimate → ADP + H+ + Shikimate 5-phosphate  (cytosol)

11. 3-phosphoshikimate 1-carboxyvinyltransferase, EC 2.5.1.19
   Phosphoenolpyruvate + Shikimate 5-phosphate ⇌ 5-O-(1-Carboxyvinyl)-3-phosphoshikimate + Phosphate  (cytosol)
   Genes: ZS_bin_21_GM000045

12. Chorismate synthase, EC 4.2.3.5
   5-O-(1-Carboxyvinyl)-3-phosphoshikimate → Chorismate + Phosphate  (cytosol)

13. Chorismate mutase, EC 5.4.99.5
   Chorismate → Prephenate  (cytosol)

14. Prephenate dehydratase, EC 4.2.1.51, 4.2.1.91
   H+ + Prephenate → CO2 + H2O + Phenylpyruvate  (cytosol)

15. Phenylalanine transaminase, EC 2.6.1.1, 2.6.1.5, 2.6.1.57, 2.6.1.9
   2-Oxoglutarate + L-Phenylalanine ⇌ L-Glutamate + Phenylpyruvate  (cytosol)
   Genes: ZS_bin_21_GM000712 or ZS_bin_21_GM000725

16. Tyrosine transaminase, EC 2.6.1.1, 2.6.1.5, 2.6.1.57, 2.6.1.9
   2-Oxoglutarate + L-Tyrosine ⇌ 3-(4-Hydroxyphenyl)pyruvate + L-Glutamate  (cytosol)
   Genes: ZS_bin_21_GM000712 or ZS_bin_21_GM000725

17. Tyrosine transaminase  irreversible, EC 2.6.1.1, 2.6.1.5, 2.6.1.57, 2.6.1.9
   3-(4-Hydroxyphenyl)pyruvate + L-Glutamate → 2-Oxoglutarate + L-Tyrosine  (cytosol)
   Genes: ZS_bin_21_GM000712

18. Prephenate dehydrogenase, EC 1.3.1.12
   NAD+ + Prephenate → 3-(4-Hydroxyphenyl)pyruvate + CO2 + NADH  (cytosol)

19. 3-deoxy-D-arabino-heptulosonate 7-phosphate synthetase, EC 2.5.1.54
   D-Erythrose 4-phosphate + H2O + Phosphoenolpyruvate → 2-Dehydro-3-deoxy-D-arabino-heptonate 7-phosphate + Phosphate  (cytosol)

20. 3-dehydroquinate synthase, EC 4.2.3.4
   2-Dehydro-3-deoxy-D-arabino-heptonate 7-phosphate → 3-Dehydroquinate + Phosphate  (cytosol)